AGORA2 Enterococcus faecalis ATCC 27959: Pyruvate metabolism
Organism: Enterococcus faecalis ATCC 27959
24 reactions and 45 genes.

1. L-Citramalyl-CoA hydro-lyase
   (3S)-citramalyl-CoA(5-) <-> H2O + itaconyl-CoA(5-)  (cytosol)
   Genes: WP_002331205.1

2. aldehyde dehydrogenase (aminoacetaldehyde, nad[c]), EC 1.2.1.3
   Aminoacetaldehyde + H2O + NAD+ <-> Glycine + 2 H+ + NADH  (cytosol)
   Genes: WP_002361555.1

3. acetate kinase, EC 2.7.2.1
   Acetate + ATP <-> Acetyl phosphate + ADP  (cytosol)
   Genes: UOA_RS10865 or WP_002357064.1

4. phosphotransacetylase, EC 2.3.1.8
   Acetyl-CoA + phosphate <-> Acetyl phosphate + CoA  (cytosol)
   Genes: WP_002355836.1 or UOA_RS06270

5. (R)-Acetoin racemase
   (R)-Acetoin <-> (S)-Acetoin  (cytosol)
   Genes: UOA_RS15515 or UOA_RS08890 or WP_002354925.1

6. alcohol dehydrogenase (glycerol), EC 1.1.1.1
   D-Glyceraldehyde + H+ + NADH <-> Glycerol + NAD+  (cytosol)
   Genes: UOA_RS06025 or WP_002365378.1 or UOA_RS09445

7. alcohol dehydrogenase (butanol), EC 1.1.1.-
   butanol + NAD+ <-> Butanal + H+ + NADH  (cytosol)
   Genes: (UOA_RS17185 or WP_002356186.1) and unknown gene

8. Dihydroxyacetone phosphotransferase, EC 2.7.1.121
   glycerone + Phosphoenolpyruvate -> Dihydroxyacetone phosphate + Pyruvate  (cytosol)
   Genes: UOA_RS08445 or UOA_RS08445 or UOA_RS08455 or UOA_RS08450

9. Methylglyoxal Synthase, EC 4.2.3.3
   Dihydroxyacetone phosphate -> methylglyoxal + phosphate  (cytosol)
   Genes: UOA_RS06220 or WP_002355823.1

10. Lactoylglutathione Lyase, EC 4.4.1.5
   Reduced glutathione + methylglyoxal -> (R)-S-lactoylglutathionate(1-)  (cytosol)
   Genes: UOA_RS07335 or WP_002358003.1

11. Hydroxyacylglutathione Hydrolase, EC 3.1.2.6
   H2O + (R)-S-lactoylglutathionate(1-) -> Reduced glutathione + H+ + D-lactate  (cytosol)
   Genes: UOA_RS12250

12. 2-Hydroxyethylenedicarboxylate carboxy-lyase (pyruvate-forming)
   CO2 + Pyruvate <-> enol-Oxaloacetate + H+  (cytosol)
   Genes: WP_002355939.1

13. 2-aceto-2-hydroxybutanoate synthase, EC 2.2.1.6
   2-Oxobutanoate + H+ + Pyruvate -> (S)-2-Aceto-2-hydroxybutanoate + CO2  (cytosol)
   Genes: WP_002357923.1

14. pyruvate formate lyase, EC 2.3.1.54
   CoA + Pyruvate -> Acetyl-CoA + Formate  (cytosol)
   Genes: UOA_RS09345 or UOA_RS09340

15. acetaldehyde dehydrogenase (acetylating), EC 1.2.1.10
   Acetaldehyde + CoA + NAD+ <-> Acetyl-CoA + H+ + NADH  (cytosol)
   Genes: WP_002365684.1 or (UOA_RS06025 or UOA_RS09400)

16. Acetyl-CoA:carbon-dioxide ligase (ADP-forming), EC 6.4.1.2
   Acetyl-CoA + Carboxybiotin-carboxyl-carrier protein -> Holocarboxylase (biotin covalent bound to Lys residue of apoC) + Malonyl-CoA  (cytosol)
   Genes: UOA_RS13875 and UOA_RS13870

17. Pyruvate-flavodoxin oxidoreductase (EC 1.2.7.-), EC 1.2.7.1
   Acetyl-CoA + CO2 + Reduced ferredoxin <-> CoA + Oxidized ferredoxin + H+ + Pyruvate  (cytosol)
   Genes: UOA_RS12635 or UOA_RS11430

18. Lactaldehyde Dehydrogenase, EC 1.2.1.22
   H2O + (S)-lactaldehyde + NAD+ -> 2 H+ + L-lactate + NADH  (cytosol)
   Genes: UOA_RS17475

19. S lactate acetaldehyde lyase formate forming
   L-lactate -> Acetaldehyde + Formate  (cytosol)
   Genes: UOA_RS17110

20. L-Lactate dehydrogenase, irreversible
   2 Ferricytochrome c + L-lactate -> 2 Ferrocytochrome C + 2 H+ + Pyruvate  (cytosol)
   Genes: UOA_RS04775 or WP_002358635.1 or UOA_RS17480 or WP_002356251.1

21. L-Lactate dehydrogenase (ubiquinone), EC 1.1.2.3
   L-lactate + Ubiquinone-8 -> Pyruvate + Ubiquinol-8  (cytosol)
   Genes: UOA_RS17480 or WP_002356251.1 or UOA_RS04775 or WP_002358635.1

22. L-Lactate dehydrogenase (menaquinone), EC 1.1.2.3
   L-lactate + Menaquinone 8 -> Menaquinol 8 + Pyruvate  (cytosol)
   Genes: UOA_RS04775 or WP_002358635.1 or UOA_RS17480 or WP_002356251.1

23. Malic Enzyme (NADP), EC 1.1.1.40
   L-malate + NADP+ -> CO2 + NADPH + Pyruvate  (cytosol)
   Genes: UOA_RS07640

24. Pyrophosphate:acetate phosphotransferase
   Acetate + Diphosphate -> Acetyl phosphate + phosphate  (cytosol)
   Genes: WP_002356592.1 or UOA_RS12715 or WP_002412540.1 or UOA_RS03650 or UOA_RS05260 or UOA_RS16965

Genes: WP_002355939.1, WP_002331205.1, WP_002361555.1, WP_002365684.1, UOA_RS06025, UOA_RS09400, UOA_RS13875, UOA_RS13870, WP_002357923.1, UOA_RS10865, WP_002357064.1, UOA_RS15515, UOA_RS08890, WP_002354925.1, WP_002365378.1, UOA_RS09445, UOA_RS17185, WP_002356186.1, UOA_RS08445, UOA_RS08455, UOA_RS08450, UOA_RS12250, UOA_RS17110, UOA_RS17475, UOA_RS07335, WP_002358003.1, UOA_RS04775, WP_002358635.1, UOA_RS17480, WP_002356251.1, UOA_RS07640, UOA_RS06220, WP_002355823.1, UOA_RS09345, UOA_RS09340, UOA_RS12635, UOA_RS11430, WP_002356592.1, UOA_RS12715, WP_002412540.1, UOA_RS03650, UOA_RS05260, UOA_RS16965, WP_002355836.1, UOA_RS06270